fatty acid beta-oxidation II (peroxisome) in Roseicyclus elongatus
Subsystem of Roseibacterium-elongatum (paromita98/RECONSTRUCTION-OF-GENOME-SCALE-METABOLIC-MODEL), a genome-scale metabolic model of Roseicyclus elongatus. It holds 65 reactions and 6 genes.

reaction | equation | compartment | EC | gene rule | PMID
Succinyl-CoA:acetyl-CoA C-acyltransferase | CoA + 3-Oxoadipyl-CoA -> Acetyl-CoA + Succinyl-CoA | cytosol | 2.3.1.174 | NZ_CP004372_1_2277660_2278862 | -
acetyl-CoA:propanoyl-CoA 2-C-acetyltransferase | Acetyl-CoA + Propionyl-CoA <-> CoA + 2-Methylacetoacetyl-CoA | cytosol | 2.3.1.9, 2.3.1.16 | NZ_CP004372_1_2277660_2278862 | -
butanoyl-CoA:acetyl-CoA C-butanoyltransferase | Acetyl-CoA + Butyryl-CoA <-> CoA + 3-Oxohexanoyl-CoA | cytosol | 2.3.1.9, 2.3.1.16 | NZ_CP004372_1_2277660_2278862 | -
(S)-Hydroxyhexanoyl-CoA:NAD+ oxidoreductase | NAD + (S)-Hydroxyhexanoyl-CoA <-> H+ + NADH + 3-Oxohexanoyl-CoA | cytosol | 1.1.1.35 | NZ_CP004372_1_2295859_2297715 or NZ_CP004372_1_3503063_3505222 | -
Octanoyl-CoA:acetyl-CoA C-acyltransferase | Acetyl-CoA + Octanoyl-CoA <-> CoA + 3-Oxodecanoyl-CoA | cytosol | 2.3.1.9, 2.3.1.16 | NZ_CP004372_1_2277660_2278862 | -
(S)-Hydroxydecanoyl-CoA:NAD+ oxidoreductase | NAD + (S)-Hydroxydecanoyl-CoA <-> H+ + NADH + 3-Oxodecanoyl-CoA | cytosol | 1.1.1.35 | NZ_CP004372_1_2295859_2297715 or NZ_CP004372_1_3503063_3505222 | -
myristoyl-CoA:acetylCoA C-myristoyltransferase | Acetyl-CoA + Myristoyl-CoA <-> CoA + 3-Oxopalmitoyl-CoA | cytosol | 2.3.1.9, 2.3.1.16 | NZ_CP004372_1_2277660_2278862 | -
(S)-3-Hydroxyhexadecanoyl-CoA:NAD+ oxidoreductase | NAD + (S)-3-Hydroxyhexadecanoyl-CoA <-> H+ + NADH + 3-Oxopalmitoyl-CoA | cytosol | 1.1.1.35 | NZ_CP004372_1_2295859_2297715 or NZ_CP004372_1_3503063_3505222 | -
Decanoyl-CoA:acetyl-CoA C-acyltransferase | Acetyl-CoA + Decanoyl-CoA <-> CoA + 3-Oxododecanoyl-CoA | cytosol | 2.3.1.9, 2.3.1.16 | NZ_CP004372_1_2277660_2278862 | -
(S)-3-Hydroxydodecanoyl-CoA:NAD+ oxidoreductase | NAD + (S)-3-Hydroxydodecanoyl-CoA <-> H+ + NADH + 3-Oxododecanoyl-CoA | cytosol | 1.1.1.35 | NZ_CP004372_1_2295859_2297715 or NZ_CP004372_1_3503063_3505222 | -
Hexanoyl-CoA:acetyl-CoA C-acyltransferase | Acetyl-CoA + Hexanoyl-CoA <-> CoA + 3-Oxooctanoyl-CoA | cytosol | 2.3.1.9, 2.3.1.16 | NZ_CP004372_1_2277660_2278862 | -
(S)-Hydroxyoctanoyl-CoA:NAD+ oxidoreductase | NAD + (S)-Hydroxyoctanoyl-CoA <-> H+ + NADH + 3-Oxooctanoyl-CoA | cytosol | 1.1.1.35 | NZ_CP004372_1_2295859_2297715 or NZ_CP004372_1_3503063_3505222 | -
rxn03796 | CoA + Benzoyl acetyl-CoA <-> H+ + Acetyl-CoA + Benzoyl-CoA | cytosol | 2.3.1.9, 2.3.1.16 | NZ_CP004372_1_2277660_2278862 | -
Acyl-CoA:acetyl-CoA C-acyltransferase | Acetyl-CoA + Acyl-CoA <-> CoA + 3-Oxoacyl-CoA | cytosol | 2.3.1.9, 2.3.1.16 | NZ_CP004372_1_2277660_2278862 | -
(3S)-3-Hydroxyacyl-CoA:NAD+ oxidoreductase | NAD + (S)-3-Hydroxyacyl-CoA <-> H+ + NADH + 3-Oxoacyl-CoA | cytosol | 1.1.1.35 | NZ_CP004372_1_2295859_2297715 or NZ_CP004372_1_3503063_3505222 | -
Lauroyl-CoA:acetyl-CoA C-acyltransferase | Acetyl-CoA + Lauroyl-CoA <-> CoA + 3-Oxotetradecanoyl-CoA | cytosol | 2.3.1.9, 2.3.1.16 | NZ_CP004372_1_2277660_2278862 | -
(S)-3-Hydroxytetradecanoyl-CoA:NAD+ oxidoreductase | H+ + NADH + 3-Oxotetradecanoyl-CoA -> NAD + (S)-3-Hydroxytetradecanoyl-CoA | cytosol | 1.1.1.35 | NZ_CP004372_1_2295859_2297715 or NZ_CP004372_1_3503063_3505222 | -
(S)-3-Hydroxytetradecanoyl-CoA hydro-lyase | (S)-3-Hydroxytetradecanoyl-CoA <-> H2O + (2E)-Tetradecenoyl-CoA | cytosol | 4.2.1.17 | NZ_CP004372_1_2295820_2297709 or NZ_CP004372_1_3503042_3505219 | -
rxn07681 | Acetyl-CoA + OPC6-CoA <-> CoA + 3-Oxo-OPC8-CoA | cytosol | 2.3.1.9, 2.3.1.16 | NZ_CP004372_1_2277660_2278862 | -
rxn07680 | NAD + 3-Hydroxy-OPC8-CoA <-> H+ + NADH + 3-Oxo-OPC8-CoA | cytosol | 1.1.1.35 | NZ_CP004372_1_2295859_2297715 or NZ_CP004372_1_3503063_3505222 | -
rxn07685 | Acetyl-CoA + OPC4-CoA <-> CoA + 3-Oxo-OPC6-CoA | cytosol | 2.3.1.9, 2.3.1.16 | NZ_CP004372_1_2277660_2278862 | -
rxn07684 | NAD + 3-Hydroxy-OPC6-CoA <-> H+ + NADH + 3-Oxo-OPC6-CoA | cytosol | 1.1.1.35 | NZ_CP004372_1_2295859_2297715 or NZ_CP004372_1_3503063_3505222 | -
rxn07689 | Acetyl-CoA + (+)-7-Isojasmonic acid CoA <-> CoA + 3-Oxo-OPC4-CoA | cytosol | 2.3.1.9, 2.3.1.16 | NZ_CP004372_1_2277660_2278862 | -
rxn07688 | NAD + 3-Hydroxy-OPC4-CoA <-> H+ + NADH + 3-Oxo-OPC4-CoA | cytosol | 1.1.1.35 | NZ_CP004372_1_2295859_2297715 or NZ_CP004372_1_3503063_3505222 | -
rxn07727 | Acetyl-CoA + (4Z,7Z,10Z,13Z,16Z,19Z)-Docosahexaenoyl-CoA <-> CoA + (6Z,9Z,12Z,15Z,18Z,21Z)-3-Oxotetracosahexa-6,9,12,15,18,21-enoyl-CoA | cytosol | 2.3.1.9, 2.3.1.16 | NZ_CP004372_1_2277660_2278862 | -
rxn07743 | Acetyl-CoA + (4Z,7Z,10Z,13Z,16Z)-Docosapentaenoyl-CoA <-> CoA + (6Z,9Z,12Z,15Z,18Z)-3-Oxotetracosapenta-6,9,12,15,18-enoyl-CoA | cytosol | 2.3.1.9, 2.3.1.16 | NZ_CP004372_1_2277660_2278862 | -
7-methyl-3-oxo-6-octenoyl-CoA:acetyl-CoA C-acyltransferase | CoA + 7-Methyl-3-oxo-6-octenoyl-CoA <-> Acetyl-CoA + 5-Methylhex-4-enoyl-CoA | cytosol | 2.3.1.9, 2.3.1.16 | NZ_CP004372_1_2277660_2278862 | -
3-methylcrotonyl-CoA:acetyl-CoA C-acyltransferase | CoA + 5-Methyl-3-oxo-4-hexenoyl-CoA <-> H+ + Acetyl-CoA + Dimethylacryloyl-CoA | cytosol | 2.3.1.9, 2.3.1.16 | NZ_CP004372_1_2277660_2278862 | -
3-Hydroxyisopentyl-CoA hydro-lyase | 3-Hydroxyisovaleryl-CoA <-> H2O + H+ + Dimethylacryloyl-CoA | cytosol | 4.2.1.17 | NZ_CP004372_1_2295820_2297709 or NZ_CP004372_1_3503042_3505219 | -
(S)-3-Hydroxybutanoyl-CoA:NAD+ oxidoreductase | NAD + (S)-3-Hydroxybutyryl-CoA <-> H+ + NADH + Acetoacetyl-CoA | cytosol | 1.1.1.35 | NZ_CP004372_1_2295859_2297715 or NZ_CP004372_1_3503063_3505222 | -
3-Hydroxypropionyl-CoA hydro-lyase | 3-Hydroxypropanoyl-CoA <-> H2O + Acrylyl-CoA | cytosol | 4.2.1.17 | NZ_CP004372_1_2295820_2297709 or NZ_CP004372_1_3503042_3505219 | -
(S)-3-Hydroxydodecanoyl-CoA hydro-lyase | (S)-3-Hydroxydodecanoyl-CoA <-> H2O + (2E)-Dodecenoyl-CoA | cytosol | 4.2.1.17 | NZ_CP004372_1_2295820_2297709 or NZ_CP004372_1_3503042_3505219 | -
(2S,3S)-3-Hydroxy-2-methylbutanoyl-CoA hydro-liase | 2-methyl-3-hydroxy-butyryl-CoA <-> H2O + Tiglyl-CoA | cytosol | 4.2.1.17 | NZ_CP004372_1_2295820_2297709 or NZ_CP004372_1_3503042_3505219 | -
Enoyl-CoA-hydratase-1 | H2O + H+ + Tiglyl-CoA <-> 3-Hydroxy-2-methyl-butyryl-CoA | cytosol | 4.2.1.17 | NZ_CP004372_1_2295820_2297709 or NZ_CP004372_1_3503042_3505219 | -
(S)-3-Hydroxyisobutyryl-CoA hydro-lyase | H2O + Methacrylyl-CoA <-> (S)-3-Hydroxyisobutyryl-CoA | cytosol | 4.2.1.17 | NZ_CP004372_1_2295820_2297709 or NZ_CP004372_1_3503042_3505219 | -
(S)-3-Hydroxyhexadecanoyl-CoA hydro-lyase | (S)-3-Hydroxyhexadecanoyl-CoA <-> H2O + (2E)-Hexadecenoyl-CoA | cytosol | 4.2.1.17 | NZ_CP004372_1_2295820_2297709 or NZ_CP004372_1_3503042_3505219 | -
(S)-Hydroxydecanoyl-CoA hydro-lyase | (S)-Hydroxydecanoyl-CoA <-> H2O + (2E)-Decenoyl-CoA | cytosol | 4.2.1.17 | NZ_CP004372_1_2295820_2297709 or NZ_CP004372_1_3503042_3505219 | -
(S)-Hydroxyoctanoyl-CoA hydro-lyase | (S)-Hydroxyoctanoyl-CoA <-> H2O + (2E)-Octenoyl-CoA | cytosol | 4.2.1.17 | NZ_CP004372_1_2295820_2297709 or NZ_CP004372_1_3503042_3505219 | -
(S)-Hydroxyhexanoyl-CoA hydro-lyase | (S)-Hydroxyhexanoyl-CoA <-> H2O + (2E)-Hexenoyl-CoA | cytosol | 4.2.1.17 | NZ_CP004372_1_2295820_2297709 or NZ_CP004372_1_3503042_3505219 | -
3alpha,7alpha,24-trihydroxy-5beta-cholestanoyl-CoA:NAD+ oxidoreductase | NAD + 3alpha,7alpha,24-Trihydroxy-5beta-cholestanoyl-CoA <-> H+ + NADH + 3alpha,7alpha-Dihydroxy-5beta-24-oxocholestanoyl-CoA | cytosol | 1.1.1.35 | NZ_CP004372_1_2295859_2297715 or NZ_CP004372_1_3503063_3505222 | -
acetyl-CoA C-acyltransferase, putative / 3-ketoacyl-CoA thiolase, putative | CoA + 3alpha,7alpha-Dihydroxy-5beta-24-oxocholestanoyl-CoA -> Propionyl-CoA + Chenodeoxyglycocholoyl-CoA | cytosol | 2.3.1.9, 2.3.1.16 | NZ_CP004372_1_2277660_2278862 | -
3alpha,7alpha,12alpha,24-tetrahydroxy-5beta-cholestanoyl-CoA:NAD+ oxidoreductase | NAD + 3alpha,7alpha,12alpha,24-Tetrahydroxy-5beta-cholestanoyl-CoA <-> H+ + NADH + 3alpha,7alpha,12alpha-Trihydroxy-5beta-24-oxocholestanoyl-CoA | cytosol | 1.1.1.35 | NZ_CP004372_1_2295859_2297715 or NZ_CP004372_1_3503063_3505222 | -
3alpha,7alpha,12alpha,24-tetrahydroxy-5beta-cholestanoyl-CoA:NAD+ oxidoreductase | NAD + (24R,25R)-3alpha,7alpha,12alpha,24-Tetrahydroxy-5beta-cholestan-26- oyl-CoA <-> H+ + NADH + 3alpha,7alpha,12alpha-Trihydroxy-5beta-24-oxocholestanoyl-CoA | cytosol | 1.1.1.35 | NZ_CP004372_1_2295859_2297715 or NZ_CP004372_1_3503063_3505222 | -
(3S)-3-Hydroxyacyl-CoA:NAD+ oxidoreductase | NAD + (Hydroxymethylphenyl)succinyl-CoA <-> H+ + NADH + Benzoylsuccinyl-CoA | cytosol | 1.1.1.35 | NZ_CP004372_1_2295859_2297715 or NZ_CP004372_1_3503063_3505222 | -
cis-2-Methyl-5-isopropylhexa-2,5-dienoyl-CoA hydro-lyase | H2O + cis-2-Methyl-5-isopropylhexa-2,5-dienoyl-CoA <-> 3-Hydroxy-2,6-dimethyl-5-methylene-heptanoyl-CoA | cytosol | 4.2.1.17 | NZ_CP004372_1_2295820_2297709 or NZ_CP004372_1_3503042_3505219 | -
trans-2-Methyl-5-isopropylhexa-2,5-dienoyl-CoA hydro-lyase | H2O + trans-2-Methyl-5-isopropylhexa-2,5-dienoyl-CoA <-> 3-Hydroxy-2,6-dimethyl-5-methylene-heptanoyl-CoA | cytosol | 4.2.1.17 | NZ_CP004372_1_2295820_2297709 or NZ_CP004372_1_3503042_3505219 | -
(S)-3-hydroxyacyl-CoA:NAD+ oxidoreductase | H+ + NADH + 3-Oxoadipyl-CoA -> NAD + (3S)-3-Hydroxyadipyl-CoA | cytosol | 1.1.1.35 | NZ_CP004372_1_2295859_2297715 or NZ_CP004372_1_3503063_3505222 | -
(3S)-3-hydroxyacyl-CoA hydro-lyase | H2O + 5-Carboxy-2-pentenoyl-CoA <-> H+ + (3S)-3-Hydroxyadipyl-CoA | cytosol | 4.2.1.17 | NZ_CP004372_1_2295820_2297709 or NZ_CP004372_1_3503042_3505219 | -
(3S)-3-Hydroxyacyl-CoA hydro-lyase | (S)-3-Hydroxyacyl-CoA <-> H2O + trans-2-Enoyl-CoA | cytosol | 4.2.1.17 | NZ_CP004372_1_2295820_2297709 or NZ_CP004372_1_3503042_3505219 | -
(3R)-3-Hydroxyacyl-CoA hydro-lyase | (R)-3-Hydroxyacyl-CoA <-> H2O + cis-2,3-Dehydroacyl-CoA | cytosol | 4.2.1.17 | NZ_CP004372_1_2295820_2297709 or NZ_CP004372_1_3503042_3505219 | -
rxn07679 | 3-Hydroxy-OPC8-CoA <-> H2O + trans-2-Enoyl-OPC8-CoA | cytosol | 4.2.1.17 | NZ_CP004372_1_2295820_2297709 or NZ_CP004372_1_3503042_3505219 | -
rxn07683 | 3-Hydroxy-OPC6-CoA <-> H2O + trans-2-Enoyl-OPC6-CoA | cytosol | 4.2.1.17 | NZ_CP004372_1_2295820_2297709 or NZ_CP004372_1_3503042_3505219 | -
rxn07687 | 3-Hydroxy-OPC4-CoA <-> H2O + trans-2-Enoyl-OPC4-CoA | cytosol | 4.2.1.17 | NZ_CP004372_1_2295820_2297709 or NZ_CP004372_1_3503042_3505219 | -
3-hydroxy-5-methylhex-4-enoyl-CoA hydro-lyase | H2O + (2E)-5-Methylhexa-2,4-dienoyl-CoA <-> 3-Hydroxy-5-methylhex-4-enoyl-CoA | cytosol | 4.2.1.17 | NZ_CP004372_1_2295820_2297709 or NZ_CP004372_1_3503042_3505219 | -
3-hydroxy-5-methylhex-4-enoyl-CoA:NAD+ oxidoreductase | NAD + 3-Hydroxy-5-methylhex-4-enoyl-CoA <-> H+ + NADH + 5-Methyl-3-oxo-4-hexenoyl-CoA | cytosol | 1.1.1.35 | NZ_CP004372_1_2295859_2297715 or NZ_CP004372_1_3503063_3505222 | -
3-hydroxyacyl-CoA dehydratase (3-hydroxyoctadecanoyl-CoA) | (S)-3-Hydroxyoctadecanoyl-CoA <-> H2O + (2E)-Octadecenoyl-CoA | cytosol | 4.2.1.17 | NZ_CP004372_1_2295820_2297709 or NZ_CP004372_1_3503042_3505219 | -
3-hydroxyacyl-CoA dehydrogenase (3-oxooctadecanoyl-CoA) | NAD + (S)-3-Hydroxyoctadecanoyl-CoA -> H+ + NADH + 3-Oxostearoyl-CoA | cytosol | 1.1.1.35 | NZ_CP004372_1_2295859_2297715 or NZ_CP004372_1_3503063_3505222 | -
3-ketoacyl-CoA thiolase | CoA + 3-Oxostearoyl-CoA -> H+ + Acetyl-CoA + Palmitoyl-CoA | cytosol | 2.3.1.9, 2.3.1.16 | NZ_CP004372_1_2277660_2278862 | -
acyl-CoA oxidase (hexadecanoyl-CoA), peroxisomal | O2 + Palmitoyl-CoA -> H2O2 + (2E)-Hexadecenoyl-CoA | cytosol | 1.3.3.6 | NZ_CP004372_1_2206599_2205436 | -
acyl-CoA oxidase (octadecanoyl-CoA), peroxisomal | H+ + O2 + strcoa -> H2O2 + (2E)-Octadecenoyl-CoA | cytosol | 1.3.3.6 | NZ_CP004372_1_2206599_2205436 | -
acyl-CoA oxidase | O2 + Myristoyl-CoA -> H2O2 + (2E)-Tetradecenoyl-CoA | cytosol | 1.3.3.6 | NZ_CP004372_1_2206599_2205436 | -
acyl-CoA oxidase (dodecanoyl-CoA), peroxisomal | O2 + Lauroyl-CoA -> H2O2 + (2E)-Dodecenoyl-CoA | cytosol | 1.3.3.6 | NZ_CP004372_1_2206599_2205436 | -
acyl-CoA oxidase (decanoyl-CoA), peroxisomal | O2 + Decanoyl-CoA -> H2O2 + (2E)-Decenoyl-CoA | cytosol | 1.3.3.6 | NZ_CP004372_1_2206599_2205436 | -
Enoyl-CoA hydratase | H2O + H+ + Methacrylyl-CoA <-> 3-Hydroxyisobutyryl-CoA | cytosol | 4.2.1.17 | NZ_CP004372_1_2295820_2297709 or NZ_CP004372_1_3503042_3505219 | -
3-Hydroxy-2-methylpropanoate:NAD+ oxidoreductase | NAD + (2R)-3-hydroxy-2-methylpropanoate <-> H+ + NADH + (2S)-2-methyl-3-oxopropanoate | cytosol | 1.1.1.35 | NZ_CP004372_1_2295859_2297715 or NZ_CP004372_1_3503063_3505222 | -